One subsystem of Lactobacillus rhamnosus strain 24 (Tjmoutinho/Lactobacillus), a genome-scale metabolic model of Lacticaseibacillus rhamnosus: 15 reactions and 16 genes.
The model file names no subsystems; reactions are grouped by the subsystem or pathway that their identifiers have in BiGG, VMH, KEGG or MetaCyc, so a group may be only a fragment of its pathway.

- 2-Oxoglutarate + L-histidinol-phosphate ⇌ L-Glutamate + imidazole acetol-phosphate in the cytosol. 5-Amino-2-oxopentanoate:2-oxoglutarate aminotransferase (EC 2.6.1.9), encoded by 47715__SBML_DOTCSBML_DOT__peg_._226 or 47715__SBML_DOTCSBML_DOT__peg_._237.
- H2O + N-Formyl-L-glutamate ⇌ L-Glutamate + Formate in the cytosol. N-Formyl-L-glutamate amidohydrolase (EC 3.5.1.68), encoded by 47715__SBML_DOTCSBML_DOT__peg_._117.
- L-Glutamate + Formamide → H2O + N-Formimino-L-glutamate in the cytosol. N-Formimino-L-glutamate formiminohydrolase (EC 3.5.3.8), encoded by 47715__SBML_DOTCSBML_DOT__peg_._1304.
- L-Glutamate + 5-Formiminotetrahydrofolate ⇌ Tetrahydrofolate + N-Formimino-L-glutamate in the cytosol. 5-Formiminotetrahydrofolate:L-glutamate N-formiminotransferase (EC 2.1.2.5), encoded by 47715__SBML_DOTCSBML_DOT__peg_._37.
- H2O + N-Formyl-L-aspartate ⇌ L-Aspartate + Formate in the cytosol. N-Formyl-L-aspartate amidohydrolase (EC 3.5.1.15, 3.5.1.8), encoded by 47715__SBML_DOTCSBML_DOT__peg_._1777.
- ATP + PRPP → PPi + H+ + Phosphoribosyl-ATP in the cytosol. 1-(5-phospho-D-ribosyl)-ATP:diphosphate phospho-alpha-D-ribosyl-transferase (EC 2.4.2.17), encoded by 47715__SBML_DOTCSBML_DOT__peg_._227.
- H2O + Phosphoribosyl-ATP → PPi + 2 H+ + Phosphoribosyl-AMP in the cytosol. Phosphoribosyl-ATP pyrophosphohydrolase (EC 3.6.1.31), encoded by (47715__SBML_DOTCSBML_DOT__peg_._235 or 47715__SBML_DOTCSBML_DOT__peg_._236) and 47715__SBML_DOTCSBML_DOT__peg_._235.
- H2O + Phosphoribosyl-AMP ⇌ phosphoribosylformiminoaicar-phosphate in the cytosol. 1-(5-phospho-D-ribosyl)-AMP 1,6-hydrolase (EC 3.5.4.19), encoded by (47715__SBML_DOTCSBML_DOT__peg_._235 or 47715__SBML_DOTCSBML_DOT__peg_._236) and 47715__SBML_DOTCSBML_DOT__peg_._235.
- H+ + phosphoribosylformiminoaicar-phosphate ⇌ phosphoribulosylformimino-AICAR-phosphate in the cytosol. N-(5'-Phospho-D-ribosylformimino)-5-amino-1- (5''-phospho-D-ribosyl)-4-imidazolecarboxamide ketol-isomerase (EC 5.3.1.16), encoded by 47715__SBML_DOTCSBML_DOT__peg_._233.
- L-Glutamine + phosphoribulosylformimino-AICAR-phosphate → L-Glutamate + 2 H+ + D-erythro-imidazol-glycerol-phosphate + AICAR in the cytosol. Imidazole-glycerol-3-phosphate synthase (EC 2.4.2.-, 4.1.3.-, 4.3.2.10), encoded by 47715__SBML_DOTCSBML_DOT__peg_._234.
- D-erythro-imidazol-glycerol-phosphate → H2O + imidazole acetol-phosphate in the cytosol. D-erythro-1-(Imidazol-4-yl)glycerol 3-phosphate hydro-lyase (EC 4.2.1.19), encoded by 47715__SBML_DOTCSBML_DOT__peg_._231 or 47715__SBML_DOTCSBML_DOT__peg_._2893.
- H2O + L-histidinol-phosphate → Phosphate + L-Histidinol in the cytosol. L-Histidinol-phosphate phosphohydrolase (EC 3.1.3.15), encoded by 47715__SBML_DOTCSBML_DOT__peg_._1551.
- NAD + L-Histidinol ⇌ NADH + H+ + L-Histidinal in the cytosol. L-Histidinol:NAD+ oxidoreductase (EC 1.1.1.23), encoded by 47715__SBML_DOTCSBML_DOT__peg_._229 or 47715__SBML_DOTCSBML_DOT__peg_._229.
- H2O + NAD + L-Histidinal → NADH + 2 H+ + L-Histidine in the cytosol. L-Histidinal:NAD+ oxidoreductase (EC 1.1.1.23), encoded by 47715__SBML_DOTCSBML_DOT__peg_._229 or 47715__SBML_DOTCSBML_DOT__peg_._229.
- H2O + Anserine ⇌ beta-Alanine + 1-Methylhistidine in the cytosol. beta-Alanyl-N(pai)-methyl-L-histidine hydrolase (EC 3.4.13.20, 3.4.13.5), encoded by 47715__SBML_DOTCSBML_DOT__peg_._2584.

Subsystem: Histidine metabolism